One subsystem of KBase model GCF_001021065.1, a genome-scale metabolic model of Corynebacterium uterequi: 5 reactions and 4 genes.
The model file names no subsystems; reactions are grouped by the subsystem or pathway that their identifiers have in BiGG, VMH, KEGG or MetaCyc, so a group may be only a fragment of its pathway.

1. dTTP:alpha-D-glucose-1-phosphate thymidylyltransferase, EC 2.7.7.24
   Glucose-1-phosphate + TTP <=> PPi + dTDPglucose  (cytosol)
   Genes: CUTER_RS01040

2. dTDPglucose 4,6-hydro-lyase, EC 4.2.1.46
   dTDPglucose => H2O + dTDP-4-oxo-6-deoxy-D-glucose  (cytosol)
   Genes: CUTER_RS01050

3. dTDP-4-dehydro-6-deoxy-D-glucose 3,5-epimerase, EC 5.1.3.13
   dTDP-4-oxo-6-deoxy-D-glucose <=> dTDP-4-oxo-L-rhamnose  (cytosol)
   Genes: CUTER_RS01045

4. dTDP-6-deoxy-L-mannose:NADP+ 4-oxidoreductase, EC 1.1.1.133
   NADP + dTDP-rhamnose <=> NADPH + H+ + dTDP-4-oxo-L-rhamnose  (cytosol)
   Genes: CUTER_RS01045

5. 1D-myo-Inositol 3-phosphate phosphohydrolase, EC 3.1.3.25
   H2O + Inositol 3-phosphate => Phosphate + L-Inositol  (cytosol)
   Genes: CUTER_RS06260

Subsystem: Streptomycin biosynthesis